Pathway: Microbial metabolism in diverse environments - Salmonella enterica subsp. enterica serovar Typhi Ty21a (part 2 of 2)
KEGG pathway sent01120
Organism: Salmonella enterica subsp. enterica serovar Typhi Ty21a (Prokaryotes > Bacteria > Enterobacteria > Salmonella)
Projected from a reference pathway through KEGG orthologs, so not all of it need apply to this organism.

[Further reactions]
- Succinate semialdehyde <=> Succinate. Succinate semialdehyde + NADP+ + H2O <=> Succinate + NADPH + H+ (R00714, EC 1.2.1.16, 1.2.1.79). Catalysed by succinate-semialdehyde dehydrogenase / glutarate-semialdehyde dehydrogenase: gabD; succinate-semialdehyde dehydrogenase: TY21A_07325.
- L-Glutamate <=> L-Glutamine. 2 L-Glutamate + NADP+ <=> L-Glutamine + 2-Oxoglutarate + NADPH + H+ (R00114, EC 1.4.1.13). Catalysed by glutamate synthase (NADPH) large chain: gltB; glutamate synthase (NADPH) small chain: gltD.
- L-Glutamate <=> 2-Oxoglutarate. L-Glutamate + NAD+ + H2O <=> 2-Oxoglutarate + Ammonia + NADH + H+ (R00243, EC 1.4.1.3). Catalysed by glutamate dehydrogenase (NAD(P)+): TY21A_05525.
- 2-Oxoglutarate <=> Succinyl-CoA. 2-Oxoglutarate + CoA + NAD+ <=> Succinyl-CoA + CO2 + NADH + H+ (R08549, EC 1.2.1.105). Catalysed by 2-oxoglutarate dehydrogenase E1 component: sucA (TY21A_10870); dihydrolipoyl dehydrogenase: TY21A_00825; 2-oxoglutarate dehydrogenase E2 component (dihydrolipoamide succinyltransferase): TY21A_10865.
- 4-Aminobutanoate <=> Succinate semialdehyde. 4-Aminobutanoate + 2-Oxoglutarate <=> Succinate semialdehyde + L-Glutamate (R01648, EC 2.6.1.19). Catalysed by 4-aminobutyrate aminotransferase / (S)-3-amino-2-methylpropionate transaminase / 5-aminovalerate transaminase: TY21A_13610.
- L-Glutamate <=> L-Glutamyl-tRNA(Glu). tRNA(Glu) + L-Glutamate + ATP <=> L-Glutamyl-tRNA(Glu) + Diphosphate + AMP (R05578, EC 6.1.1.17). Catalysed by glutamyl-tRNA synthetase: gltX (TY21A_02265).
- L-Glutamyl-tRNA(Glu) <=> (S)-4-Amino-5-oxopentanoate. L-Glutamyl-tRNA(Glu) + NADPH + H+ <=> (S)-4-Amino-5-oxopentanoate + tRNA(Glu) + NADP+ (R04109, EC 1.2.1.70). Catalysed by glutamyl-tRNA reductase: hemA (TY21A_05625).
- (S)-4-Amino-5-oxopentanoate <=> 5-Aminolevulinate. 5-Aminolevulinate <=> (S)-4-Amino-5-oxopentanoate (R02272, EC 5.4.3.8). Catalysed by glutamate-1-semialdehyde 2,1-aminomutase: TY21A_01045.
- 5-Aminolevulinate <=> Porphobilinogen. 2 5-Aminolevulinate <=> Porphobilinogen + 2 H2O (R00036, EC 4.2.1.24). Catalysed by porphobilinogen synthase: TY21A_12655.
- Porphobilinogen <=> Hydroxymethylbilane. 4 Porphobilinogen + H2O <=> Hydroxymethylbilane + 4 Ammonia (R00084, EC 2.5.1.61). Catalysed by hydroxymethylbilane synthase: hemC (TY21A_17020).
- Hydroxymethylbilane <=> Uroporphyrinogen III. Hydroxymethylbilane <=> Uroporphyrinogen III + H2O (R03165, EC 4.2.1.75). Catalysed by uroporphyrinogen-III synthase: hemD (TY21A_17025).
- Uroporphyrinogen III <=> Precorrin 2. 2 S-Adenosyl-L-methionine + Uroporphyrinogen III <=> 2 S-Adenosyl-L-homocysteine + Precorrin 2 (R03194, EC 2.1.1.107). Catalysed by uroporphyrin-III C-methyltransferase / precorrin-2 dehydrogenase / sirohydrochlorin ferrochelatase: cysG (TY21A_20490); uroporphyrin-III C-methyltransferase: TY21A_17030.
- Precorrin 2 <=> Sirohydrochlorin. Precorrin 2 + NAD+ <=> Sirohydrochlorin + NADH + H+ (R03947, EC 1.3.1.76). Catalysed by uroporphyrin-III C-methyltransferase / precorrin-2 dehydrogenase / sirohydrochlorin ferrochelatase: cysG.
- Isocitrate <=> Glyoxylate. Isocitrate <=> Succinate + Glyoxylate (R00479, EC 4.1.3.1). Catalysed by isocitrate/methylisocitrate lyase: TY21A_20910.
- 3-Phospho-D-glycerate <=> 3-Phosphonooxypyruvate. 3-Phospho-D-glycerate + NAD+ <=> 3-Phosphonooxypyruvate + NADH + H+ (R01513, EC 1.1.1.95). Catalysed by D-3-phosphoglycerate dehydrogenase / 2-oxoglutarate reductase: TY21A_15070.
- Glycerone phosphate <=> Methylglyoxal. Glycerone phosphate <=> Methylglyoxal + Orthophosphate (R01016, EC 4.2.3.3). Catalysed by methylglyoxal synthase: mgsA (TY21A_09400).
- D-Ribose 5-phosphate <=> 5-Phospho-alpha-D-ribose 1-diphosphate. ATP + D-Ribose 5-phosphate <=> AMP + 5-Phospho-alpha-D-ribose 1-diphosphate (R01049, EC 2.7.6.1). Catalysed by ribose-phosphate pyrophosphokinase: TY21A_05610.
- Glutaconyl-1-CoA <=> Crotonoyl-CoA. Glutaconyl-1-CoA <=> Crotonoyl-CoA + CO2 (R03028, EC 1.3.8.6, 7.2.4.5). Catalysed by carboxybiotin decarboxylase: TY21A_00290, TY21A_16565.
- L-Serine <=> O-Acetyl-L-serine. L-Serine + Acetyl-CoA <=> O-Acetyl-L-serine + CoA (R00586, EC 2.3.1.30). Catalysed by serine O-acetyltransferase: cysE (TY21A_19405).
- Hydrogen sulfide + O-Acetyl-L-serine <=> Acetate + L-Cysteine. O-Acetyl-L-serine + Hydrogen sulfide <=> L-Cysteine + Acetate (R00897, EC 2.5.1.47). Catalysed by cysteine synthase: TY21A_02205, TY21A_12185.
- L-Serine <=> 5,10-Methylenetetrahydromethanopterin. L-Serine + 5,6,7,8-Tetrahydromethanopterin <=> 5,10-Methylenetetrahydromethanopterin + Glycine + H2O (R09099, EC 2.1.2.1). Catalysed by glycine hydroxymethyltransferase: glyA, TY21A_17735.
- 2-Phospho-D-glycerate <=> 3-Phospho-D-glycerate (R01518, EC 5.4.2.11, 5.4.2.12). Catalysed by 2,3-bisphosphoglycerate-dependent phosphoglycerate mutase: gpmA (TY21A_10750); 2,3-bisphosphoglycerate-independent phosphoglycerate mutase: TY21A_19380; 2,3-bisphosphoglycerate-dependent phosphoglycerate mutase: TY21A_23540.
- alpha-D-Glucose 6-phosphate <=> beta-D-Fructose 6-phosphate (R02740, EC 5.3.1.9). Catalysed by glucose-6-phosphate isomerase: pgi.
- 4-Maleylacetoacetate <=> 4-Fumarylacetoacetate (R03181, EC 5.2.1.2). Catalysed by maleylacetoacetate isomerase: TY21A_03465.
- 2,5-Dihydroxybenzoate <=> Maleylpyruvate. 2,5-Dihydroxybenzoate + Oxygen <=> Maleylpyruvate (R02656, EC 1.13.11.4). Catalysed by gentisate 1,2-dioxygenase: TY21A_03455.
- 3-Fumarylpyruvate <=> Fumarate + Pyruvate. 3-Fumarylpyruvate + H2O <=> Fumarate + Pyruvate (R01085, EC 3.7.1.20). Catalysed by fumarylpyruvate hydrolase: TY21A_03460.
- 4-Hydroxybenzoate <=> Phenol. 4-Hydroxybenzoate <=> Phenol + CO2 (R01238, EC 4.1.1.61). Catalysed by vanillate/4-hydroxybenzoate decarboxylase subunit C: TY21A_14265; flavin prenyltransferase: TY21A_02585, TY21A_14260; vanillate/4-hydroxybenzoate decarboxylase subunit D: TY21A_14270.
- Formate <=> CO2. Formate + NAD+ <=> H+ + CO2 + NADH (R00519, EC 1.17.1.9). Catalysed by formate dehydrogenase iron-sulfur subunit: TY21A_18125; formate dehydrogenase subunit gamma: TY21A_18130.
- 3-Hydroxybenzoate <=> 2,5-Dihydroxybenzoate. 3-Hydroxybenzoate + Oxygen + NADH + H+ <=> 2,5-Dihydroxybenzoate + NAD+ + H2O (R02589, EC 1.14.13.24). Catalysed by 3-hydroxybenzoate 6-monooxygenase: TY21A_03470.
- S-Formylglutathione <=> Formate. S-Formylglutathione + H2O <=> Formate + Glutathione (R00527, EC 3.1.2.12). Catalysed by S-formylglutathione hydrolase: TY21A_03365.
- D-Gluconic acid <=> 6-Phospho-D-gluconate. ATP + D-Gluconic acid <=> ADP + 6-Phospho-D-gluconate (R01737, EC 2.7.1.12). Catalysed by gluconokinase: gntK (TY21A_20240).
- D-Gluconic acid <=> 2-Keto-D-gluconic acid. D-Gluconic acid + NADP+ <=> 2-Keto-D-gluconic acid + NADPH + H+ (R01739, EC 1.1.1.215). Catalysed by glyoxylate/hydroxypyruvate/2-ketogluconate reductase: TY21A_19685.
- 2-Dehydro-3-deoxy-D-gluconate <=> (4S)-4,6-Dihydroxy-2,5-dioxohexanoate. 2-Dehydro-3-deoxy-D-gluconate + NAD+ <=> (4S)-4,6-Dihydroxy-2,5-dioxohexanoate + NADH + H+ (R01542, EC 1.1.1.127). Catalysed by 2-dehydro-3-deoxy-D-gluconate 5-dehydrogenase: TY21A_14795.
- L-Aspartate 4-semialdehyde <=> (2S,4S)-4-Hydroxy-2,3,4,5-tetrahydrodipicolinate. L-Aspartate 4-semialdehyde + Pyruvate <=> (2S,4S)-4-Hydroxy-2,3,4,5-tetrahydrodipicolinate + H2O (R10147, EC 4.3.3.7). Catalysed by 4-hydroxy-tetrahydrodipicolinate synthase: TY21A_01905.
- 2-Oxohept-3-enedioate <=> 2,4-Dihydroxyhept-2-enedioate. 2-Oxohept-3-enedioate + H2O <=> 2,4-Dihydroxyhept-2-enedioate (R04132, EC 4.2.1.-). Catalysed by 2-oxo-hept-3-ene-1,7-dioate hydratase: TY21A_09230.
- 3-Hydroxypimeloyl-CoA <=> 3-Oxopimeloyl-CoA. 3-Hydroxypimeloyl-CoA + NAD+ <=> 3-Oxopimeloyl-CoA + NADH + H+ (R05305, EC 1.1.1.35). Catalysed by 3-hydroxyacyl-CoA dehydrogenase / enoyl-CoA hydratase / 3-hydroxybutyryl-CoA epimerase: fadJ; 3-hydroxyacyl-CoA dehydrogenase / enoyl-CoA hydratase / 3-hydroxybutyryl-CoA epimerase / enoyl-CoA isomerase: fadB.
- 3-Oxopimeloyl-CoA <=> Glutaryl-CoA. 3-Oxopimeloyl-CoA + CoA <=> Glutaryl-CoA + Acetyl-CoA (R05586, EC 2.3.1.16). Catalysed by acetyl-CoA acyltransferase: fadI, fadA.
- 5-Hydroxyisourate <=> 5-Hydroxy-2-oxo-4-ureido-2,5-dihydro-1H-imidazole-5-carboxylate. 5-Hydroxyisourate + H2O <=> 5-Hydroxy-2-oxo-4-ureido-2,5-dihydro-1H-imidazole-5-carboxylate (R06601, EC 3.5.2.17). Catalysed by 5-hydroxyisourate hydrolase: TY21A_09275.
- (S)-Allantoin <=> Allantoate. (S)-Allantoin + H2O <=> Allantoate (R02425, EC 3.5.2.5). Catalysed by allantoinase: TY21A_11845.
- Ammonia <=> L-Glutamine. ATP + L-Glutamate + Ammonia <=> ADP + Orthophosphate + L-Glutamine (R00253, EC 6.3.1.2). Catalysed by glutamine synthetase: glnA (TY21A_18285).
- (S)-Ureidoglycolate <=> Oxalureate. (S)-Ureidoglycolate + NAD+ <=> Oxalureate + NADH + H+ (R02935, EC 1.1.1.350). Catalysed by ureidoglycolate dehydrogenase (NAD+): TY21A_11820.
- (S)-Ureidoglycolate <=> Oxalureate. (S)-Ureidoglycolate + NADP+ <=> Oxalureate + NADPH + H+ (R02936, EC 1.1.1.154). Catalysed by ureidoglycolate dehydrogenase (NAD+): TY21A_11820.
- Allantoate <=> (S)-Ureidoglycine. Allantoate + H2O <=> (S)-Ureidoglycine + Ammonia + CO2 (R02423, EC 3.5.3.9). Catalysed by allantoate deiminase: TY21A_11825.
- (S)-Ureidoglycine <=> (S)-Ureidoglycolate. (S)-Ureidoglycine + H2O <=> (S)-Ureidoglycolate + Ammonia (R05554, EC 3.5.3.26). Catalysed by (S)-ureidoglycine aminohydrolase: TY21A_11830.
- Dimethyl sulfide <=> Dimethyl sulfoxide. Dimethyl sulfide + Menaquinone + H2O <=> Dimethyl sulfoxide + Menaquinol (R09501, EC 1.8.5.3). Catalysed by anaerobic dimethyl sulfoxide reductase subunit A: TY21A_10020; anaerobic dimethyl sulfoxide reductase subunit B: TY21A_07175, TY21A_10015; anaerobic dimethyl sulfoxide reductase subunit C: TY21A_10010, TY21A_21445.
- 3'-Phosphoadenylyl sulfate <=> Adenylyl sulfate. 3'-Phosphoadenylyl sulfate + H2O <=> Adenylyl sulfate + Orthophosphate (R00508, EC 3.1.3.7). Catalysed by 3'(2'), 5'-bisphosphate nucleotidase: TY21A_22675.
- O-Succinyl-L-homoserine + Hydrogen sulfide <=> L-Homocysteine + Succinate (R01288, EC 2.5.1.48). Catalysed by cystathionine gamma-synthase: TY21A_17760.
- Hydrogen sulfide <=> Sulfite. Sulfite + 3 NADH + 3 H+ <=> Hydrogen sulfide + 3 NAD+ + 3 H2O (R10146). Catalysed by anaerobic sulfite reductase subunit C: TY21A_01560; anaerobic sulfite reductase subunit A: TY21A_01570; anaerobic sulfite reductase subunit B: TY21A_01565.
- Thiosulfate <=> Sulfite. Thiosulfate + Cyanide ion <=> Sulfite + Thiocyanate (R01931, EC 2.8.1.1). Catalysed by thiosulfate/3-mercaptopyruvate sulfurtransferase: sseA (TY21A_01650); thiosulfate sulfurtransferase: glpE (TY21A_20285); thiosulfate sulfurtransferase: TY21A_08080.
- Thiosulfate <=> Hydrogen sulfide. Thiosulfate + Menaquinol <=> Sulfite + Hydrogen sulfide + Menaquinone (R10149, EC 1.8.5.5). Catalysed by thiosulfate reductase / polysulfide reductase chain A: TY21A_04105; thiosulfate reductase electron transport protein: TY21A_04110; thiosulfate reductase cytochrome b subunit: TY21A_04115.
- Thiosulfate <=> Tetrathionate. Tetrathionate + 2 e- <=> 2 Thiosulfate (R10150). Catalysed by tetrathionate reductase subunit A: TY21A_06365; tetrathionate reductase subunit B: TY21A_06375; tetrathionate reductase subunit C: TY21A_06370.
- Carbamoyl phosphate <=> Ammonia + CO2. ATP + Ammonia + HCO3- <=> ADP + Carbamoyl phosphate + H2O (R00150, EC 2.7.2.2). Catalysed by carbamate kinase: TY21A_11800, TY21A_22900.
- D-Glucose 1-phosphate <=> UDP-glucose. UTP + D-Glucose 1-phosphate <=> Diphosphate + UDP-glucose (R00289, EC 2.7.7.9). Catalysed by UTP--glucose-1-phosphate uridylyltransferase: TY21A_03925, TY21A_08450.
- UDP-glucose <=> UDP-glucuronate. UDP-glucose + H2O + 2 NAD+ <=> UDP-glucuronate + 2 NADH + 2 H+ (R00286, EC 1.1.1.22). Catalysed by UDPglucose 6-dehydrogenase: TY21A_04020.
- O-Phospho-L-serine <=> L-Serine. O-Phospho-L-serine + H2O <=> L-Serine + Orthophosphate (R00582, EC 3.1.3.3). Catalysed by phosphoserine phosphatase: serB (TY21A_23505).
- (R)-Lactate <=> Pyruvate. (R)-Lactate + NAD+ <=> Pyruvate + NADH + H+ (R00704, EC 1.1.1.28). Catalysed by D-lactate dehydrogenase (quinone): TY21A_03510; D-lactate dehydrogenase: TY21A_07875.
- Ethanol <=> Acetaldehyde. Ethanol + NAD+ <=> Acetaldehyde + NADH + H+ (R00754, EC 1.1.1.1). Catalysed by alcohol dehydrogenase: TY21A_18075; alcohol dehydrogenase: TY21A_02045; acetaldehyde dehydrogenase / alcohol dehydrogenase: TY21A_08435; alcohol dehydrogenase, propanol-preferring: TY21A_07535.
- D-Fructose 1-phosphate <=> Glycerone phosphate. D-Fructose 1-phosphate <=> Glycerone phosphate + D-Glyceraldehyde (R02568, EC 4.1.2.13). Catalysed by fructose-bisphosphate aldolase, class II: TY21A_15105; fructose-bisphosphate aldolase, class I: TY21A_03650.
- D-Glucose 1-phosphate <=> alpha-D-Glucose. D-Glucose 1-phosphate + H2O <=> alpha-D-Glucose + Orthophosphate (R00947, EC 3.1.3.10). Catalysed by glucose-1-phosphatase: TY21A_09165; glucose-1-phosphatase: TY21A_18180.
- alpha-D-Glucose <=> beta-D-Glucose (R01602, EC 5.1.3.3). Catalysed by aldose 1-epimerase: galM (TY21A_10745), TY21A_18210.
- beta-D-Glucose <=> beta-D-Glucose 6-phosphate. ATP + beta-D-Glucose <=> ADP + beta-D-Glucose 6-phosphate (R01600, EC 2.7.1.2). Catalysed by glucokinase: glk (TY21A_02315).
- alpha-D-Glucose <=> alpha-D-Glucose 6-phosphate. ATP + alpha-D-Glucose <=> ADP + alpha-D-Glucose 6-phosphate (R01786, EC 2.7.1.2). Catalysed by glucokinase: glk.
- D-Glucose 1-phosphate <=> alpha-D-Glucose 6-phosphate (R00959, EC 5.4.2.2). Catalysed by phosphoglucomutase: TY21A_11065.
- Butanal <=> Butanoyl-CoA. Butanal + CoA + NAD+ <=> Butanoyl-CoA + NADH + H+ (R01172, EC 1.2.1.10). Catalysed by acetaldehyde dehydrogenase / alcohol dehydrogenase: TY21A_08435.
- Benzoyl phosphate <=> Benzoate. Benzoyl phosphate + H2O <=> Benzoate + Orthophosphate (R01421, EC 3.6.1.7). Catalysed by acylphosphatase: TY21A_09345.
- D-Glucuronate <=> D-Fructuronate (R01482, EC 5.3.1.12). Catalysed by glucuronate isomerase: TY21A_15450.
- Pyridoxamine <=> Pyridoxal. Pyridoxamine + H2O + Oxygen <=> Pyridoxal + Ammonia + Hydrogen peroxide (R01710, EC 1.4.3.5). Catalysed by pyridoxamine 5'-phosphate oxidase: TY21A_06675.
- Pyridoxine <=> Pyridoxal. Pyridoxine + Oxygen <=> Pyridoxal + Hydrogen peroxide (R01711, EC 1.4.3.5). Catalysed by pyridoxamine 5'-phosphate oxidase: TY21A_06675.
- L-Homoserine <=> O-Phospho-L-homoserine. ATP + L-Homoserine <=> ADP + O-Phospho-L-homoserine (R01771, EC 2.7.1.39). Catalysed by homoserine kinase: TY21A_00010.
- O-Phospho-L-homoserine <=> L-Threonine. O-Phospho-L-homoserine + H2O <=> L-Threonine + Orthophosphate (R01466, EC 4.2.3.1). Catalysed by threonine synthase: TY21A_00015.
- L-Threonine <=> Glycine. L-Threonine <=> Glycine + Acetaldehyde (R00751, EC 4.1.2.48). Catalysed by threonine aldolase: TY21A_10155.
- L-Homoserine <=> L-Aspartate 4-semialdehyde. L-Homoserine + NAD+ <=> L-Aspartate 4-semialdehyde + NADH + H+ (R01773, EC 1.1.1.3). Catalysed by bifunctional aspartokinase / homoserine dehydrogenase 1: thrA; bifunctional aspartokinase / homoserine dehydrogenase 2: metL.
- L-Homoserine <=> L-Aspartate 4-semialdehyde. L-Homoserine + NADP+ <=> L-Aspartate 4-semialdehyde + NADPH + H+ (R01775, EC 1.1.1.3). Catalysed by bifunctional aspartokinase / homoserine dehydrogenase 1: thrA; bifunctional aspartokinase / homoserine dehydrogenase 2: metL.
- L-Homoserine <=> O-Succinyl-L-homoserine. Succinyl-CoA + L-Homoserine <=> CoA + O-Succinyl-L-homoserine (R01777, EC 2.3.1.46). Catalysed by homoserine O-succinyltransferase/O-acetyltransferase: TY21A_20900.
- Pectin <=> Pectate. Pectin + n H2O <=> n Methanol + Pectate (R02362, EC 3.1.1.11). Catalysed by pectinesterase: TY21A_10680.
- L-Rhamnose <=> L-Rhamnulose (R02437, EC 5.3.1.14). Catalysed by L-rhamnose isomerase: TY21A_18060.
- L-Rhamnulose <=> L-Rhamnulose 1-phosphate. ATP + L-Rhamnulose <=> ADP + L-Rhamnulose 1-phosphate (R03014, EC 2.7.1.5). Catalysed by rhamnulokinase: rhaB (TY21A_18055).
- L-Rhamnonate <=> 2-Dehydro-3-deoxy-L-rhamnonate. L-Rhamnonate <=> 2-Dehydro-3-deoxy-L-rhamnonate + H2O (R03774, EC 4.2.1.90). Catalysed by L-rhamnonate dehydratase: TY21A_02910.
- 2-Dehydro-3-deoxy-L-rhamnonate <=> (S)-Lactaldehyde. 2-Dehydro-3-deoxy-L-rhamnonate <=> (S)-Lactaldehyde + Pyruvate (R02261, EC 4.1.2.53). Catalysed by 2-dehydro-3-deoxy-L-rhamnonate aldolase: TY21A_02920.
- D-Mannonate <=> D-Fructuronate. D-Mannonate + NAD+ <=> D-Fructuronate + NADH + H+ (R02454, EC 1.1.1.57). Catalysed by fructuronate reductase: TY21A_15445.
- Trimethylamine N-oxide <=> Trimethylamine. Trimethylamine + 2 Ferricytochrome c + H2O <=> Trimethylamine N-oxide + 2 Ferrocytochrome c + 2 H+ (R02560, EC 1.7.2.3). Catalysed by trimethylamine-N-oxide reductase (cytochrome c): TY21A_18715.
- 4-Hydroxyphenylacetate <=> 3,4-Dihydroxyphenylacetate. 4-Hydroxyphenylacetate + Oxygen + NADH + H+ <=> 3,4-Dihydroxyphenylacetate + NAD+ + H2O (R02698, EC 1.14.14.9). Catalysed by 4-hydroxyphenylacetate 3-monooxygenase: TY21A_09265; flavin reductase (NADH): TY21A_09270.
- N-Succinyl-LL-2,6-diaminoheptanedioate <=> LL-2,6-Diaminoheptanedioate. N-Succinyl-LL-2,6-diaminoheptanedioate + H2O <=> Succinate + LL-2,6-Diaminoheptanedioate (R02734, EC 3.5.1.18). Catalysed by succinyl-diaminopimelate desuccinylase: TY21A_01935.
- LL-2,6-Diaminoheptanedioate <=> meso-2,6-Diaminoheptanedioate (R02735, EC 5.1.1.7). Catalysed by diaminopimelate epimerase: dapF (TY21A_16980).
- meso-2,6-Diaminoheptanedioate <=> L-Lysine. meso-2,6-Diaminoheptanedioate <=> L-Lysine + CO2 (R00451, EC 4.1.1.20). Catalysed by diaminopimelate decarboxylase: TY21A_14775.
- Oxamate + Carbamoyl phosphate <=> Oxalureate. Carbamoyl phosphate + Oxamate <=> Orthophosphate + Oxalureate (R02937, EC 2.1.3.5). Catalysed by oxamate carbamoyltransferase subunit AllF: TY21A_11815.
- L-Fucose <=> L-Fuculose (R03163, EC 5.3.1.25, 5.3.1.3). Catalysed by L-fucose/D-arabinose isomerase: fucI (TY21A_14590).
- L-Fuculose <=> L-Fuculose 1-phosphate. ATP + L-Fuculose <=> ADP + L-Fuculose 1-phosphate (R03241, EC 2.7.1.51). Catalysed by L-fuculokinase: TY21A_14595.
- L-Fuculose 1-phosphate <=> (S)-Lactaldehyde + Glycerone phosphate. L-Fuculose 1-phosphate <=> Glycerone phosphate + (S)-Lactaldehyde (R02262, EC 4.1.2.17). Catalysed by L-fuculose-phosphate aldolase: TY21A_14580.
- D-Fructose <=> D-Fructose 1-phosphate. Protein N(pi)-phospho-L-histidine + D-Fructose <=> Protein histidine + D-Fructose 1-phosphate (R03232, EC 2.7.1.202). Catalysed by fructose PTS system EIIBC or EIIC component: TY21A_03310, TY21A_16090, TY21A_18545.
- 7-Methyl-3-oxo-6-octenoyl-CoA <=> 5-Methylhex-4-enoyl-CoA + Acetyl-CoA. 7-Methyl-3-oxo-6-octenoyl-CoA + CoA <=> 5-Methylhex-4-enoyl-CoA + Acetyl-CoA (R08091, EC 2.3.1.16). Catalysed by acetyl-CoA acyltransferase: fadI, fadA.
- (2E)-5-Methylhexa-2,4-dienoyl-CoA <=> 3-Hydroxy-5-methylhex-4-enoyl-CoA. (2E)-5-Methylhexa-2,4-dienoyl-CoA + H2O <=> 3-Hydroxy-5-methylhex-4-enoyl-CoA (R08093, EC 4.2.1.17). Catalysed by 3-hydroxyacyl-CoA dehydrogenase / enoyl-CoA hydratase / 3-hydroxybutyryl-CoA epimerase: fadJ; 3-hydroxyacyl-CoA dehydrogenase / enoyl-CoA hydratase / 3-hydroxybutyryl-CoA epimerase / enoyl-CoA isomerase: fadB.
- 3-Hydroxy-5-methylhex-4-enoyl-CoA <=> 5-Methyl-3-oxo-4-hexenoyl-CoA. 3-Hydroxy-5-methylhex-4-enoyl-CoA + NAD+ <=> 5-Methyl-3-oxo-4-hexenoyl-CoA + NADH + H+ (R08094, EC 1.1.1.35). Catalysed by 3-hydroxyacyl-CoA dehydrogenase / enoyl-CoA hydratase / 3-hydroxybutyryl-CoA epimerase: fadJ; 3-hydroxyacyl-CoA dehydrogenase / enoyl-CoA hydratase / 3-hydroxybutyryl-CoA epimerase / enoyl-CoA isomerase: fadB.
- 5-Methyl-3-oxo-4-hexenoyl-CoA <=> 3-Methylcrotonyl-CoA. 5-Methyl-3-oxo-4-hexenoyl-CoA + CoA <=> 3-Methylcrotonyl-CoA + Acetyl-CoA (R08095, EC 2.3.1.16). Catalysed by acetyl-CoA acyltransferase: fadI, fadA.
- 2-Aminoethylphosphonate <=> Phosphonoacetaldehyde. 2-Aminoethylphosphonate + Pyruvate <=> Phosphonoacetaldehyde + L-Alanine (R04152, EC 2.6.1.37). Catalysed by 2-aminoethylphosphonate-pyruvate transaminase: TY21A_12340.
- O-Phospho-L-serine <=> 3-Phosphonooxypyruvate. O-Phospho-L-serine + 2-Oxoglutarate <=> 3-Phosphonooxypyruvate + L-Glutamate (R04173, EC 2.6.1.52). Catalysed by phosphoserine aminotransferase: TY21A_09965.
- 2,3,4,5-Tetrahydrodipicolinate <=> (2S,4S)-4-Hydroxy-2,3,4,5-tetrahydrodipicolinate. 2,3,4,5-Tetrahydrodipicolinate + NAD+ + H2O <=> (2S,4S)-4-Hydroxy-2,3,4,5-tetrahydrodipicolinate + NADH + H+ (R04198, EC 1.17.1.8). Catalysed by 4-hydroxy-tetrahydrodipicolinate reductase: TY21A_00340.
- 2,3,4,5-Tetrahydrodipicolinate <=> (2S,4S)-4-Hydroxy-2,3,4,5-tetrahydrodipicolinate. 2,3,4,5-Tetrahydrodipicolinate + NADP+ + H2O <=> (2S,4S)-4-Hydroxy-2,3,4,5-tetrahydrodipicolinate + NADPH + H+ (R04199, EC 1.17.1.8). Catalysed by 4-hydroxy-tetrahydrodipicolinate reductase: TY21A_00340.
- Protoanemonin <=> cis-Acetylacrylate. Protoanemonin + H2O <=> cis-Acetylacrylate (R05510, EC 3.1.1.45). Catalysed by carboxymethylenebutenolidase: TY21A_16875.
- 2,3,4,5-Tetrahydrodipicolinate <=> N-Succinyl-2-L-amino-6-oxoheptanedioate. Succinyl-CoA + 2,3,4,5-Tetrahydrodipicolinate + H2O <=> CoA + N-Succinyl-2-L-amino-6-oxoheptanedioate (R04365, EC 2.3.1.117). Catalysed by 2,3,4,5-tetrahydropyridine-2,6-dicarboxylate N-succinyltransferase: dapD (TY21A_01100).
- N-Succinyl-LL-2,6-diaminoheptanedioate <=> N-Succinyl-2-L-amino-6-oxoheptanedioate. N-Succinyl-LL-2,6-diaminoheptanedioate + 2-Oxoglutarate <=> N-Succinyl-2-L-amino-6-oxoheptanedioate + L-Glutamate (R04475, EC 2.6.1.17). Catalysed by acetylornithine/N-succinyldiaminopimelate aminotransferase: argD (TY21A_20535).
- cis-4-Carboxymethylenebut-2-en-4-olide <=> 2-Maleylacetate. cis-4-Carboxymethylenebut-2-en-4-olide + H2O <=> 2-Maleylacetate (R03893, EC 3.1.1.45). Catalysed by carboxymethylenebutenolidase: TY21A_16875.
- trans-3-Chloro-2-propene-1-ol <=> trans-3-Chloroallyl aldehyde. trans-3-Chloro-2-propene-1-ol + NAD+ <=> trans-3-Chloroallyl aldehyde + NADH + H+ (R05233, EC 1.1.1.1). Catalysed by alcohol dehydrogenase: TY21A_18075; acetaldehyde dehydrogenase / alcohol dehydrogenase: TY21A_08435; alcohol dehydrogenase, propanol-preferring: TY21A_07535.
- cis-3-Chloro-2-propene-1-ol <=> cis-3-Chloroallyl aldehyde. cis-3-Chloro-2-propene-1-ol + NAD+ <=> cis-3-Chloroallyl aldehyde + NADH + H+ (R05234, EC 1.1.1.1). Catalysed by alcohol dehydrogenase: TY21A_18075; acetaldehyde dehydrogenase / alcohol dehydrogenase: TY21A_08435; alcohol dehydrogenase, propanol-preferring: TY21A_07535.
- Phenylacetaldehyde <=> Phenylacetic acid. Phenylacetaldehyde + NAD+ + H2O <=> Phenylacetic acid + NADH + H+ (R02536, EC 1.2.1.39). Catalysed by phenylacetaldehyde dehydrogenase: TY21A_15405.
- Benzoylacetyl-CoA <=> Benzoyl-CoA. Benzoylacetyl-CoA + CoA <=> Benzoyl-CoA + Acetyl-CoA (R05506, EC 2.3.1.16). Catalysed by acetyl-CoA acyltransferase: fadI, fadA.
- cis-2-Chloro-4-carboxymethylenebut-2-en-1,4-olide <=> 2-Chloromaleylacetate. cis-2-Chloro-4-carboxymethylenebut-2-en-1,4-olide + H2O <=> 2-Chloromaleylacetate (R05511, EC 3.1.1.45). Catalysed by carboxymethylenebutenolidase: TY21A_16875.
- trans-4-Carboxymethylenebut-2-en-4-olide <=> 2-Maleylacetate. trans-4-Carboxymethylenebut-2-en-4-olide + H2O <=> 2-Maleylacetate (R06838, EC 3.1.1.45). Catalysed by carboxymethylenebutenolidase: TY21A_16875.
- D-Mannonate <=> 2-Dehydro-3-deoxy-D-gluconate. D-Mannonate <=> 2-Dehydro-3-deoxy-D-gluconate + H2O (R05606, EC 4.2.1.8). Catalysed by mannonate dehydratase: TY21A_15440; mannonate dehydratase: TY21A_07220.
- 2,5-Dichloro-carboxymethylenebut-2-en-4-olide <=> 2,5-Dichloro-4-oxohex-2-enedioate. 2,5-Dichloro-carboxymethylenebut-2-en-4-olide + H2O <=> 2,5-Dichloro-4-oxohex-2-enedioate (R06835, EC 3.1.1.45). Catalysed by carboxymethylenebutenolidase: TY21A_16875.
- 1-Hydroxymethylnaphthalene <=> 1-Naphthaldehyde. 1-Hydroxymethylnaphthalene + NAD+ <=> 1-Naphthaldehyde + NADH + H+ (R06917, EC 1.1.1.1). Catalysed by alcohol dehydrogenase: TY21A_18075; acetaldehyde dehydrogenase / alcohol dehydrogenase: TY21A_08435; alcohol dehydrogenase, propanol-preferring: TY21A_07535.
- (2-Naphthyl)methanol <=> 2-Naphthaldehyde. (2-Naphthyl)methanol + NAD+ <=> 2-Naphthaldehyde + NADH + H+ (R06927, EC 1.1.1.1). Catalysed by alcohol dehydrogenase: TY21A_18075; acetaldehyde dehydrogenase / alcohol dehydrogenase: TY21A_08435; alcohol dehydrogenase, propanol-preferring: TY21A_07535.
- Trinitrotoluene <=> 4-Hydroxylamino-2,6-dinitrotoluene. Trinitrotoluene + 2 NADPH + 2 H+ <=> 4-Hydroxylamino-2,6-dinitrotoluene + 2 NADP+ + H2O (R08014, EC 1.-.-.-). Catalysed by nitroreductase: TY21A_10265; nitroreductase / dihydropteridine reductase: TY21A_11620; N-ethylmaleimide reductase: TY21A_06615.
- 2,4-Diamino-6-nitrotoluene <=> 2,4-Diamino-6-hydroxylaminotoluene (R08034, EC 1.12.99.6). Catalysed by hydrogenase large subunit: TY21A_05570, TY21A_15500; hydrogenase small subunit: TY21A_07395, TY21A_15515.
- Trinitrotoluene <=> 4-Hydroxylamino-2,6-dinitrotoluene. Trinitrotoluene + 2 NADH + 2 H+ <=> 4-Hydroxylamino-2,6-dinitrotoluene + 2 NAD+ + H2O (R08017, EC 1.-.-.-). Catalysed by nitroreductase: TY21A_10265; nitroreductase / dihydropteridine reductase: TY21A_11620; N-ethylmaleimide reductase: TY21A_06615.
- Trinitrotoluene <=> 2-Hydroxylamino-4,6-dinitrotoluene. Trinitrotoluene + 2 NADH + 2 H+ <=> 2-Hydroxylamino-4,6-dinitrotoluene + 2 NAD+ + H2O (R08042, EC 1.-.-.-). Catalysed by nitroreductase: TY21A_10265; nitroreductase / dihydropteridine reductase: TY21A_11620; N-ethylmaleimide reductase: TY21A_06615.
- 5-Fluoromuconolactone <=> 2-Maleylacetate. 5-Fluoromuconolactone + H2O <=> 2-Maleylacetate + Hydrofluoric acid (R08120, EC 3.1.1.45). Catalysed by carboxymethylenebutenolidase: TY21A_16875.
- 4-Fluoromuconolactone <=> 2-Maleylacetate. 4-Fluoromuconolactone + H2O <=> 2-Maleylacetate + Hydrofluoric acid (R08121, EC 3.1.1.45). Catalysed by carboxymethylenebutenolidase: TY21A_16875.
- 2,3,5-Trichlorodienelactone <=> 2,3,5-Trichloromaleylacetate. 2,3,5-Trichlorodienelactone + H2O <=> 2,3,5-Trichloromaleylacetate (R09136, EC 3.1.1.45). Catalysed by carboxymethylenebutenolidase: TY21A_16875.
- 3-Chloro-2-methyldienelactone <=> 3-Chloro-2-methylmaleylacetate. 3-Chloro-2-methyldienelactone + H2O <=> 3-Chloro-2-methylmaleylacetate (R09220, EC 3.1.1.45). Catalysed by carboxymethylenebutenolidase: TY21A_16875.
- 2-Chloro-5-methyl-cis-dienelactone <=> 2-Chloro-5-methylmaleylacetate. 2-Chloro-5-methyl-cis-dienelactone + H2O <=> 2-Chloro-5-methylmaleylacetate (R09222, EC 3.1.1.45). Catalysed by carboxymethylenebutenolidase: TY21A_16875.
- 2-Amino-2-deoxy-D-gluconate <=> D-Glucosaminate-6-phosphate. 2-Amino-2-deoxy-D-gluconate + Protein N(pi)-phospho-L-histidine <=> D-Glucosaminate-6-phosphate + Protein histidine (R10407, EC 2.7.1.203). Catalysed by D-glucosaminate PTS system EIIA component: TY21A_19000; D-glucosaminate PTS system EIIB component: TY21A_19005; D-glucosaminate PTS system EIIC component: TY21A_19010; D-glucosaminate PTS system EIID component: TY21A_19015.
- D-Glucosaminate-6-phosphate <=> 2-Dehydro-3-deoxy-6-phospho-D-gluconate. D-Glucosaminate-6-phosphate <=> 2-Dehydro-3-deoxy-6-phospho-D-gluconate + Ammonia (R10408, EC 4.3.1.29). Catalysed by D-glucosaminate-6-phosphate ammonia-lyase: TY21A_19020.
- 3,24-Dioxocholest-4-en-26-oyl-CoA <=> 3-Oxochol-4-en-24-oyl-CoA. 3,24-Dioxocholest-4-en-26-oyl-CoA + CoA <=> 3-Oxochol-4-en-24-oyl-CoA + Propanoyl-CoA (R13467, EC 2.3.1.16). Catalysed by acetyl-CoA acyltransferase: fadI, fadA.
- 3,22-Dioxochol-4-en-24-oyl-CoA <=> 3-Oxopregnene-20-carboxyl-CoA. 3,22-Dioxochol-4-en-24-oyl-CoA + CoA <=> 3-Oxopregnene-20-carboxyl-CoA + Acetyl-CoA (R13471, EC 2.3.1.16). Catalysed by acetyl-CoA acyltransferase: fadI, fadA.
- 3-[(3aS,4S,5R,7aS)-5-Hydroxy-7a-methyl-1-oxooctahydro-1H-inden-4-yl]-3-oxopropanoyl-CoA <=> (3aS,4S,5R,7aS)-5-Hydroxy-7a-methyl-1-oxooctahydro-1H-indene-4-carboxyl-CoA + Acetyl-CoA. 3-[(3aS,4S,5R,7aS)-5-Hydroxy-7a-methyl-1-oxooctahydro-1H-inden-4-yl]-3-oxopropanoyl-CoA + CoA <=> (3aS,4S,5R,7aS)-5-Hydroxy-7a-methyl-1-oxooctahydro-1H-indene-4-carboxyl-CoA + Acetyl-CoA (R13479, EC 2.3.1.16). Catalysed by acetyl-CoA acyltransferase: fadI, fadA.
- 9-Carboxy-6-methyl-3,7-dioxononanoyl-CoA <=> 7-Carboxy-4-methyl-5-oxoheptanoyl-CoA. 9-Carboxy-6-methyl-3,7-dioxononanoyl-CoA + CoA <=> 7-Carboxy-4-methyl-5-oxoheptanoyl-CoA + Acetyl-CoA (R13483, EC 2.3.1.16). Catalysed by acetyl-CoA acyltransferase: fadI, fadA.

[Other genes on the map]
- TY21A_14800: 5-keto-4-deoxyuronate isomerase [K01815; EC 5.3.1.17]
- TY21A_14600: L-fucose mutarotase [K02431; EC 5.1.3.29]
- TY21A_18710: hypothetical protein [K03532]
- torD (TY21A_18720): chaperone protein TorD [K03533]
- TY21A_01620: ferredoxin, 2Fe-2S type, ISC system [K04755]

[Modules complete in this genome]
- Pentose phosphate pathway (Pentose phosphate cycle) (M00004)
- Pentose phosphate pathway, oxidative phase, glucose-6P => ribulose-5P (M00006)
- Pentose phosphate pathway, non-oxidative phase, fructose-6P => ribose-5P (M00007)
- Entner-Doudoroff pathway, glucose-6P => glyceraldehyde-3P + pyruvate (M00008)
- Assimilatory sulfate reduction, sulfate => H2S (M00176)
- Ascorbate degradation, ascorbate => D-xylulose-5P (M00550)
- Dissimilatory nitrate reduction, nitrate => ammonia (M00530)
- Phosphate acetyltransferase-acetate kinase pathway, acetyl-CoA => acetate (M00579)
- CAM (Crassulacean acid metabolism), dark (M00168)
- Lysine degradation, bacteria, L-lysine => succinate (M00956)
- Methylcitrate cycle (M00982)
